workspaceFinalTests12thSep (franciscozorrilla/Chalmers-iGEM2018): Autophagy - other
Organism: an organism or community that the file does not name
8 reactions and 2 genes.

- ATP + 1-phosphatidyl-1D-myo-inositol (1-16:0, 2-16:1) -> ADP + H+ + 1-phosphatidyl-1D-myo-inositol 3-phosphate (1-16:0, 2-16:1) in the system. phosphatidylinositol 3-kinase (1-16:0, 2-16:1), vacuolar membrane (EC 2.7.1.137, 2.7.11.1), encoded by KQC45509.1 and KQC42336.1. Reaction included by getModelFromHomology
- ATP + 1-phosphatidyl-1D-myo-inositol (1-16:1, 2-16:1) -> ADP + H+ + 1-phosphatidyl-1D-myo-inositol 3-phosphate (1-16:1, 2-16:1) in the system. phosphatidylinositol 3-kinase (1-16:1, 2-16:1), vacuolar membrane (EC 2.7.1.137, 2.7.11.1), encoded by KQC45509.1 and KQC42336.1. Reaction included by getModelFromHomology
- ATP + 1-phosphatidyl-1D-myo-inositol (1-18:0, 2-16:1) -> ADP + H+ + 1-phosphatidyl-1D-myo-inositol 3-phosphate (1-18:0, 2-16:1) in the system. phosphatidylinositol 3-kinase (1-18:0, 2-16:1), vacuolar membrane (EC 2.7.1.137, 2.7.11.1), encoded by KQC45509.1 and KQC42336.1. Reaction included by getModelFromHomology
- ATP + 1-phosphatidyl-1D-myo-inositol (1-18:1, 2-16:1) -> ADP + H+ + 1-phosphatidyl-1D-myo-inositol 3-phosphate (1-18:1, 2-16:1) in the system. phosphatidylinositol 3-kinase (1-18:1, 2-16:1), vacuolar membrane (EC 2.7.1.137, 2.7.11.1), encoded by KQC45509.1 and KQC42336.1. Reaction included by getModelFromHomology
- ATP + 1-phosphatidyl-1D-myo-inositol (1-16:0, 2-18:1) -> ADP + H+ + 1-phosphatidyl-1D-myo-inositol 3-phosphate (1-16:0, 2-18:1) in the system. phosphatidylinositol 3-kinase (1-16:0, 2-18:1), vacuolar membrane (EC 2.7.1.137, 2.7.11.1), encoded by KQC45509.1 and KQC42336.1. Reaction included by getModelFromHomology
- ATP + 1-phosphatidyl-1D-myo-inositol (1-16:1, 2-18:1) -> ADP + H+ + 1-phosphatidyl-1D-myo-inositol 3-phosphate (1-16:1, 2-18:1) in the system. phosphatidylinositol 3-kinase (1-16:1, 2-18:1), vacuolar membrane (EC 2.7.1.137, 2.7.11.1), encoded by KQC45509.1 and KQC42336.1. Reaction included by getModelFromHomology
- ATP + 1-phosphatidyl-1D-myo-inositol (1-18:0, 2-18:1) -> ADP + H+ + 1-phosphatidyl-1D-myo-inositol 3-phosphate (1-18:0, 2-18:1) in the system. phosphatidylinositol 3-kinase (1-18:0, 2-18:1), vacuolar membrane (EC 2.7.1.137, 2.7.11.1), encoded by KQC45509.1 and KQC42336.1. Reaction included by getModelFromHomology
- ATP + 1-phosphatidyl-1D-myo-inositol (1-18:1, 2-18:1) -> ADP + H+ + 1-phosphatidyl-1D-myo-inositol 3-phosphate (1-18:1, 2-18:1) in the system. phosphatidylinositol 3-kinase (1-18:1, 2-18:1), vacuolar membrane (EC 2.7.1.137, 2.7.11.1), encoded by KQC45509.1 and KQC42336.1. Reaction included by getModelFromHomology

Genes: KQC45509.1, KQC42336.1